Transport reactions in Homo sapiens (part 19 of 21)
Subsystem of blankName (saracardoso/Metabolic_Models), a genome-scale metabolic model of Homo sapiens. It holds 4034 reactions and 586 genes.

3589. MAR06363
   deoxyadenosine [extracellular] + 2 Na+ [extracellular] → deoxyadenosine [cytosol] + 2 Na+ [cytosol]
   Genes: SLC28A3
   Evidence: PMID 12856181 Closed in the default model.

3590. MAR05040
   deoxycytidine [extracellular] + Na+ [extracellular] → deoxycytidine [cytosol] + Na+ [cytosol]
   Genes: SLC28A1
   Evidence: PMID 12856181, 10772724

3591. MAR06368
   deoxycytidine [cytosol] → deoxycytidine [extracellular]
   Genes: SLC29A1 or SLC29A2
   Evidence: PMID 12838422, 12006583, 14747464, 16595656, 17187757, 17279066, 7479738 Closed in the default model.

3592. MAR06364
   deoxycytidine [extracellular] + 2 Na+ [extracellular] → deoxycytidine [cytosol] + 2 Na+ [cytosol]
   Genes: SLC28A3
   Evidence: PMID 12856181 Closed in the default model.

3593. MAR08475
   deoxycytidine [cytosol] ⇌ deoxycytidine [mitochondria]
   Genes: SLC29A1 or SLC29A2
   Evidence: PMID 12838422, 12006583, 14747464, 16595656, 17187757, 17279066, 7479738

3594. MAR08476
   deoxycytidine [cytosol] ⇌ deoxycytidine [nucleus]
   Genes: SLC29A1 or SLC29A2
   Evidence: PMID 12838422, 12006583, 14747464, 16595656, 17187757, 17279066, 7479738

3595. MAR05041
   deoxyguanosine [extracellular] + Na+ [extracellular] → deoxyguanosine [cytosol] + Na+ [cytosol]
   Genes: SLC28A2
   Evidence: PMID 12856181, 10772724 Closed in the default model.

3596. MAR06366
   deoxyguanosine [cytosol] → deoxyguanosine [extracellular]
   Genes: SLC29A1 or SLC29A2
   Evidence: PMID 12838422, 12006583, 14747464, 16595656, 17187757, 17279066, 7479738 Closed in the default model.

3597. MAR06359
   deoxyguanosine [extracellular] + 2 Na+ [extracellular] → deoxyguanosine [cytosol] + 2 Na+ [cytosol]
   Genes: SLC28A3
   Evidence: PMID 12856181 Closed in the default model.

3598. MAR04997
   deoxyguanosine [cytosol] → deoxyguanosine [mitochondria]
   Genes: SLC29A1 or SLC29A2
   Evidence: PMID 12006583, 16595656, 17187757, 3566277

3599. MAR05444
   ATP [cytosol] + H2O [cytosol] + S-glutathionyl-2-4-dinitrobenzene [cytosol] → ADP [cytosol] + H+ [cytosol] + Pi [cytosol] + S-glutathionyl-2-4-dinitrobenzene [extracellular]
   Genes: ABCC5 Closed in the default model.

3600. MAR05445
   ATP [cytosol] + H2O [cytosol] + S-glutathionyl-ethacrynic acid [cytosol] → ADP [cytosol] + H+ [cytosol] + Pi [cytosol] + S-glutathionyl-ethacrynic acid [extracellular]
   Genes: ABCC5 Closed in the default model.

3601. MAR05987
   Fe2+ [extracellular] + H+ [extracellular] → Fe2+ [cytosol] + H+ [cytosol]
   Genes: SLC11A1 or SLC11A2 or SLC40A1
   Evidence: PMID 14530970

3602. MAR09197
   Fe2+ [cytosol] → Fe2+ [extracellular]
   Genes: SLC40A1 Closed in the default model.

3603. MAR05420
   Fe2+ [cytosol] → Fe2+ [mitochondria]
   Genes: SLC25A37 or SLC25A28

3604. Transport of Iron (Fe2+), Mitochondrial
   Fe2+ [cytosol] + H+ [inner mitochondria] → Fe2+ [mitochondria] + H+ [mitochondria]
   Evidence: PMID 10383398, 12755454 Closed in the default model.

3605. MAR05989
   H+ [extracellular] + zinc [extracellular] → H+ [cytosol] + zinc [cytosol]
   Genes: SLC7A6 or SLC39A14 or SLC11A2 or SLC39A8 or SLC39A5 or SLC39A6 or SLC39A3 or SLC39A1 or SLC39A4 or SLC39A2 or SLC39A10
   Evidence: PMID 14530970

3606. MAR06370
   zinc [cytosol] → zinc [extracellular]
   Genes: SLC30A1
   Evidence: PMID 12748859

3607. MAR06059
   H+ [extracellular] + thiamin [extracellular] → H+ [cytosol] + thiamin [cytosol]
   Genes: SLC19A2 or SLC19A3
   Evidence: PMID 14770311 Closed in the default model.

3608. Transport of Thiamine
   ATP [cytosol] + H2O [cytosol] + thiamin [cytosol] → ADP [cytosol] + H+ [cytosol] + Pi [cytosol] + thiamin [extracellular]
   Evidence: PMID 10964259, 8254515 Closed in the default model.

3609. Thiamine Transprot (Passive - Red Blood Cell)
   thiamin [extracellular] → thiamin [cytosol]
   Evidence: PMID 21749716 Closed in the default model.

3610. Thiamine Transport in via Proton Antiport
   H+ [cytosol] + thiamin [extracellular] ⇌ H+ [extracellular] + thiamin [cytosol]
   Genes: SLC19A2 or SLC19A3

3611. MAR06185
   HCO3- [cytosol] + prostaglandin D2 [extracellular] + S-glutathionyl-2-4-dinitrobenzene [cytosol] → HCO3- [extracellular] + prostaglandin D2 [cytosol] + S-glutathionyl-2-4-dinitrobenzene [extracellular]
   Genes: SLCO1B1
   Evidence: PMID 14579113, 11076396 Closed in the default model.

3612. MAR06186
   HCO3- [cytosol] + prostaglandin D2 [extracellular] + S-glutathionyl-ethacrynic acid [cytosol] → HCO3- [extracellular] + prostaglandin D2 [cytosol] + S-glutathionyl-ethacrynic acid [extracellular]
   Genes: SLCO1B1
   Evidence: PMID 14579113, 11076396 Closed in the default model.

3613. MAR06200
   HCO3- [cytosol] + prostaglandin F2alpha [extracellular] + S-glutathionyl-2-4-dinitrobenzene [cytosol] → HCO3- [extracellular] + prostaglandin F2alpha [cytosol] + S-glutathionyl-2-4-dinitrobenzene [extracellular]
   Genes: SLCO1B1
   Evidence: PMID 14579113, 11076396 Closed in the default model.

3614. MAR06201
   HCO3- [cytosol] + prostaglandin F2alpha [extracellular] + S-glutathionyl-ethacrynic acid [cytosol] → HCO3- [extracellular] + prostaglandin F2alpha [cytosol] + S-glutathionyl-ethacrynic acid [extracellular]
   Genes: SLCO1B1
   Evidence: PMID 14579113, 11076396 Closed in the default model.

3615. MAR06354
   deoxyinosine [extracellular] + Na+ [extracellular] → deoxyinosine [cytosol] + Na+ [cytosol]
   Genes: SLC28A2 or SLC28A3
   Evidence: PMID 12856181, 10772724

3616. MAR06369
   deoxyinosine [cytosol] → deoxyinosine [extracellular]
   Genes: SLC29A1 or SLC29A2
   Evidence: PMID 12838422, 12006583, 14747464, 16595656, 17187757, 17279066, 7479738 Closed in the default model.

3617. MAR06365
   deoxyinosine [extracellular] + 2 Na+ [extracellular] → deoxyinosine [cytosol] + 2 Na+ [cytosol]
   Genes: SLC28A3
   Evidence: PMID 12856181 Closed in the default model.

3618. MAR06991
   nitrite [cytosol] ⇌ nitrite [extracellular]

3619. Nitrite Dioxide Transport, Assumed Diffusion
   H+ [extracellular] + nitrite [extracellular] → H+ [cytosol] + nitrite [cytosol] Closed in the default model.

3620. MAR07629, EC 3.6.3.8
   ATP [cytosol] + 2 Ca2+ [cytosol] + H2O [cytosol] → ADP [cytosol] + 2 Ca2+ [extracellular] + H+ [cytosol] + Pi [cytosol]
   Genes: ATP2C1 or ATP2B4 or ATP2C2 or ATP2B3 or ATP2B1 or ATP2A3 or ATP2B2 or ATP2A2 or ATP2A1 Closed in the default model.

3621. Na+/Ca2+-NH4+ Antiport
   Ca2+ [extracellular] + 4 Na+ [cytosol] + NH4+ [extracellular] → Ca2+ [cytosol] + 4 Na+ [extracellular] + NH4+ [cytosol]
   Genes: SLC24A1 or SLC24A2
   Evidence: PMID 10484410, 10662833, 11294880, 12379639, 14770312, 9478004 Closed in the default model.

3622. MAR07630
   Ca2+ [cytosol] + 3 Na+ [extracellular] → Ca2+ [extracellular] + 3 Na+ [cytosol]
   Genes: SLC8A3 or SLC8A2 or SLC8A1 Closed in the default model.

3623. Calcium (Ca+2) Transport via Diffusion (Extracellular to Cytosol)
   Ca2+ [extracellular] → Ca2+ [cytosol]
   Evidence: PMID 21749716 Closed in the default model.

3624. MAR07631
   Ca2+ [cytosol] + K+ [cytosol] + 4 Na+ [extracellular] → Ca2+ [extracellular] + K+ [extracellular] + 4 Na+ [cytosol]
   Genes: SLC24A1 or SLC24A4 or SLC24A2 or SLC24A3 or SLC24A5 Closed in the default model.

3625. MAR07632
   Ca2+ [cytosol] + 4 Na+ [extracellular] + NH3 [cytosol] → Ca2+ [extracellular] + 4 Na+ [cytosol] + NH3 [extracellular]
   Genes: SLC24A1 or SLC24A2 Closed in the default model.

3626. Ca ATPase, EC 3.6.3.6
   ATP [cytosol] + Ca2+ [cytosol] + H2O [cytosol] → ADP [cytosol] + Ca2+ [extracellular] + H+ [extracellular] + Pi [cytosol]
   Genes: ATP2B4 or ATP2B3 or ATP2B1 or ATP2B2
   Evidence: PMID 7876199, 8396145 Closed in the default model.

3627. Transport of Homocarnosine
   Ca2+ [cytosol] + H+ [extracellular] + homocarnosine [cytosol] → Ca2+ [extracellular] + H+ [cytosol] + homocarnosine [extracellular]
   Evidence: PMID 24514908 Closed in the default model.

3628. MAR07639
   D-aspartate [extracellular] + H+ [extracellular] + K+ [cytosol] + 3 Na+ [extracellular] → D-aspartate [cytosol] + H+ [cytosol] + K+ [extracellular] + 3 Na+ [cytosol]
   Genes: SLC1A3 or SLC1A6 or SLC1A1 or SLC1A2 or SLC1A7 Closed in the default model.

3629. MAR07640
   D-aspartate [cytosol] ⇌ D-aspartate [peroxisome]

3630. D-Aspartate Transport, Extracellular
   D-aspartate [cytosol] ⇌ D-aspartate [extracellular]

3631. MAR07650
   ATP [cytosol] + estradiol-17beta 3-glucuronide [cytosol] + H2O [cytosol] → ADP [cytosol] + estradiol-17beta 3-glucuronide [extracellular] + H+ [cytosol] + Pi [cytosol]
   Genes: ABCC4

3632. MAR07651
   estradiol-17beta 3-glucuronide [extracellular] + HCO3- [cytosol] → estradiol-17beta 3-glucuronide [cytosol] + HCO3- [extracellular]
   Genes: SLCO1A2 or SLCO4A1 or SLCO1B3 or SLCO1B1 or SLCO1C1 Closed in the default model.

3633. MAR07649
   estradiol-17beta 3-glucuronide [cytosol] ⇌ estradiol-17beta 3-glucuronide [endoplasmic reticulum]
   Genes: SLCO1A2 or SLCO4A1 or SLCO1B3 or SLCO1B1 or SLCO1C1

3634. 17Beta-Estradiol 3-Glucosiduronic Acid Transport by ABCa8
   ATP [cytosol] + estradiol-17beta 3-glucuronide [extracellular] + H2O [cytosol] → ADP [cytosol] + estradiol-17beta 3-glucuronide [cytosol] + H+ [cytosol] + Pi [cytosol]
   Genes: ABCA8 Closed in the default model.

3635. MAR07666
   biotin [extracellular] + H+ [extracellular] → biotin [cytosol] + H+ [cytosol]
   Genes: SLC16A1

3636. MAR07665
   biotin [cytosol] ⇌ biotin [nucleus]

3637. Release of Biotin Across the Basolatral Membrane
   biotin [cytosol] → biotin [extracellular]
   Evidence: PMID 1953660, 21749321

3638. MAR07667
   ATP [cytosol] + biotin [extracellular] + H2O [cytosol] + 2 Na+ [extracellular] → ADP [cytosol] + biotin [cytosol] + H+ [cytosol] + 2 Na+ [cytosol] + Pi [cytosol]
   Genes: SLC5A6

3639. MAR09609
   biotin [extracellular] + 2 Na+ [extracellular] → biotin [cytosol] + 2 Na+ [cytosol]
   Genes: SLC5A6

3640. Biotin Transport via Sodium Symport
   ATP [cytosol] + biotin [extracellular] + H2O [cytosol] + Na+ [extracellular] → ADP [cytosol] + biotin [cytosol] + H+ [cytosol] + Na+ [cytosol] + Pi [cytosol]
   Genes: SLC5A6
   Evidence: PMID 10329687, 10334869, 12646417, 15561972, 9516450

3641. Biotin Uptake (Antiport)
   biotin [extracellular] + H+ [cytosol] → biotin [cytosol] + H+ [extracellular]
   Genes: SLC19A3
   Evidence: PMID 14770311, 15623830 Closed in the default model.

3642. MAR08015
   vitamin D3 [cytosol] → vitamin D3 [extracellular]

3643. MAR08076
   2 HCO3- [cytosol] + Na+ [cytosol] → 2 HCO3- [extracellular] + Na+ [extracellular]
   Genes: SLC4A7 or SLC4A4 or SLC4A9 or SLC4A5 Closed in the default model.

3644. MAR08077
   3 HCO3- [cytosol] + Na+ [cytosol] → 3 HCO3- [extracellular] + Na+ [extracellular]
   Genes: SLC4A7 or SLC4A4 or SLC4A9 or SLC4A5 Closed in the default model.

3645. MAR08364
   acetone [extracellular] + H+ [extracellular] → acetone [cytosol] + H+ [cytosol]
   Genes: SLC16A7 or SLC16A3 or SLC16A1

3646. MAR08365
   acetone [cytosol] + H+ [inner mitochondria] → acetone [mitochondria] + H+ [mitochondria]
   Genes: SLC16A1

3647. Free Diffusion
   acetone [mitochondria] → acetone [extracellular]
   Evidence: PMID 4358819

3648. MAR08635
   bilirubin [extracellular] + HCO3- [cytosol] → bilirubin [cytosol] + HCO3- [extracellular]
   Genes: SLCO1B1 Closed in the default model.

3649. MAR08922
   2 ATP [cytosol] + 2 H2O [cytosol] + 3 L-metanephrine [cytosol] → 2 ADP [cytosol] + 2 H+ [cytosol] + 3 L-metanephrine [extracellular] + 2 Pi [cytosol]

3650. Transport of Metanephrine
   L-metanephrine [extracellular] → L-metanephrine [cytosol]
   Evidence: PMID 24870542 Closed in the default model.

3651. Metanephrine Secretion via Secretory Vesicle (ATP Driven), EC 1.1.1.37
   ATP [cytosol] + H2O [cytosol] + L-metanephrine [cytosol] → ADP [cytosol] + H+ [cytosol] + L-metanephrine [extracellular] + Pi [cytosol] Closed in the default model.

3652. MAR08923
   ATP [cytosol] + H2O [cytosol] + phylloquinone [extracellular] → ADP [cytosol] + H+ [cytosol] + phylloquinone [cytosol] + Pi [cytosol] Closed in the default model.

3653. Transport of Vitamin K into Lymph
   phylloquinone [cytosol] → phylloquinone [extracellular]
   Evidence: PMID 18841274 Closed in the default model.

3654. MAR08929
   D-proline [extracellular] + H+ [extracellular] → D-proline [cytosol] + H+ [cytosol]
   Genes: SLC36A1 Closed in the default model.

3655. D-Proline Transport, Extracellular
   D-proline [cytosol] → D-proline [extracellular] Closed in the default model.

3656. MAR08932
   HCO3- [cytosol] + prostaglandin D2 [extracellular] → HCO3- [extracellular] + prostaglandin D2 [cytosol]
   Genes: SLCO2A1 Closed in the default model.

3657. MAR09178
   etiocholanolone [cytosol] ⇌ etiocholanolone [extracellular]

3658. MAR09180
   D-ornithine [cytosol] → D-ornithine [extracellular] Closed in the default model.

3659. Transport of Ornithine, Extracellular Space
   D-ornithine [cytosol] + H+ [extracellular] ⇌ D-ornithine [extracellular] + H+ [cytosol]
   Evidence: PMID 12807890

3660. MAR09195
   creatinine [cytosol] ⇌ creatinine [extracellular]
   Genes: SLC22A2

3661. MAR09619
   creatinine [extracellular] + H+ [extracellular] → creatinine [cytosol] + H+ [cytosol]
   Genes: SLC47A1 or SLC47A2 Closed in the default model.

3662. MAR09649
   coproporphyrin I [cytosol] ⇌ coproporphyrin I [extracellular]

3663. Transport by OATP1B Carriers into Extracellular Space
   coproporphyrin I [extracellular] + HCO3- [cytosol] → coproporphyrin I [cytosol] + HCO3- [extracellular]
   Genes: SLCO1B3 or SLCO1B1
   Evidence: PMID 26383540 Closed in the default model.

3664. Transport by Atb Binding Cassette Transporter ABCc2 into Extracellular Space, EC 3.6.3.44
   ATP [cytosol] + coproporphyrin I [cytosol] + H2O [cytosol] → ADP [cytosol] + coproporphyrin I [extracellular] + H+ [cytosol] + Pi [cytosol]
   Genes: ABCC2
   Evidence: PMID 19656454 Closed in the default model.

3665. MAR09650
   coproporphyrin III [cytosol] ⇌ coproporphyrin III [extracellular]

3666. Transport by OATP1B Carriers into Extracellular Space, EC 3.6.3.44
   coproporphyrin III [extracellular] + HCO3- [cytosol] → coproporphyrin III [cytosol] + HCO3- [extracellular]
   Genes: SLCO1B3 or SLCO1B1 or SLCO2B1
   Evidence: PMID 26383540 Closed in the default model.

3667. Transport by Atb Binding Cassette Transporter ABCc2 into Extracellular Space
   ATP [cytosol] + coproporphyrin III [cytosol] + H2O [cytosol] → ADP [cytosol] + coproporphyrin III [extracellular] + H+ [cytosol] + Pi [cytosol]
   Genes: ABCC2 or ABCB6
   Evidence: PMID 19656454, 25573285 Closed in the default model.

3668. MAR02116
   vitamin D3 [cytosol] + H+ [inner mitochondria] → H+ [mitochondria] + vitamin D3 [mitochondria]
   Genes: FOSL1 Closed in the default model.

3669. Vitamin D3 Transport from Mitochondria
   vitamin D3 [mitochondria] → vitamin D3 [cytosol] Closed in the default model.

3670. Vitamin D3 Transport in Mitochondria
   vitamin D3 [cytosol] → vitamin D3 [mitochondria] Closed in the default model.

3671. MAR02127
   calcitriol [cytosol] ⇌ calcitriol [mitochondria]

3672. MAR02141, EC 1.14.13.126
   calcitriol + H+ + NADPH + O2 → calcitetrol + H2O + NADP+  (mitochondria)
   Genes: CYP24A1

3673. MAR04743
   5-aminolevulinate [cytosol] ⇌ 5-aminolevulinate [mitochondria]

3674. MAR06332
   ATP [mitochondria] + dADP [cytosol] → ATP [cytosol] + dADP [mitochondria]
   Genes: SLC25A19
   Evidence: PMID 14598172

3675. MAR07804
   dADP [mitochondria] + dCDP [cytosol] ⇌ dADP [cytosol] + dCDP [mitochondria]
   Genes: SLC25A19

3676. MAR06335
   ADP [mitochondria] + dADP [cytosol] → ADP [cytosol] + dADP [mitochondria]
   Genes: SLC25A19
   Evidence: PMID 14598172

3677. MAR07806
   dADP [mitochondria] + dGDP [cytosol] ⇌ dADP [cytosol] + dGDP [mitochondria]
   Genes: SLC25A19

3678. MAR07812
   dADP [cytosol] + dUDP [mitochondria] ⇌ dADP [mitochondria] + dUDP [cytosol]
   Genes: SLC25A19

3679. MAR07820
   dADP [cytosol] + dTDP [mitochondria] ⇌ dADP [mitochondria] + dTDP [cytosol]
   Genes: SLC25A19

3680. MAR07831
   dADP [mitochondria] + dUTP [cytosol] → dADP [cytosol] + dUTP [mitochondria]
   Genes: SLC25A19

3681. MAR07838
   dADP [mitochondria] + dTTP [cytosol] → dADP [cytosol] + dTTP [mitochondria]
   Genes: SLC25A19

3682. MAR07844
   dADP [mitochondria] + dCTP [cytosol] → dADP [cytosol] + dCTP [mitochondria]
   Genes: SLC25A19

3683. MAR07847
   dADP [mitochondria] + dGTP [cytosol] → dADP [cytosol] + dGTP [mitochondria]
   Genes: SLC25A19

3684. MAR07854
   dADP [mitochondria] + dATP [cytosol] → dADP [cytosol] + dATP [mitochondria]
   Genes: SLC25A19

3685. MAR07808
   dTDP [cytosol] + dUDP [mitochondria] ⇌ dTDP [mitochondria] + dUDP [cytosol]
   Genes: SLC25A19

3686. MAR07818
   dGDP [cytosol] + dTDP [mitochondria] ⇌ dGDP [mitochondria] + dTDP [cytosol]
   Genes: SLC25A19

3687. MAR07810
   dGDP [cytosol] + dUDP [mitochondria] ⇌ dGDP [mitochondria] + dUDP [cytosol]
   Genes: SLC25A19

3688. MAR07824
   dCDP [mitochondria] + dGDP [cytosol] ⇌ dCDP [cytosol] + dGDP [mitochondria]
   Genes: SLC25A19

3689. MAR07814
   dCDP [cytosol] + dUDP [mitochondria] ⇌ dCDP [mitochondria] + dUDP [cytosol]
   Genes: SLC25A19

3690. MAR07822
   dCDP [cytosol] + dTDP [mitochondria] ⇌ dCDP [mitochondria] + dTDP [cytosol]
   Genes: SLC25A19

3691. MAR07830
   dATP [cytosol] + dCDP [mitochondria] → dATP [mitochondria] + dCDP [cytosol]
   Genes: SLC25A19

3692. MAR07825
   ADP [mitochondria] + dCDP [cytosol] → ADP [cytosol] + dCDP [mitochondria]
   Genes: SLC25A19

3693. MAR07832
   dCDP [mitochondria] + dUTP [cytosol] → dCDP [cytosol] + dUTP [mitochondria]
   Genes: SLC25A19

3694. MAR07826
   ATP [mitochondria] + dCDP [cytosol] → ATP [cytosol] + dCDP [mitochondria]
   Genes: SLC25A19

3695. MAR07840
   dCDP [mitochondria] + dTTP [cytosol] → dCDP [cytosol] + dTTP [mitochondria]
   Genes: SLC25A19

3696. MAR07841
   dCDP [mitochondria] + dCTP [cytosol] → dCDP [cytosol] + dCTP [mitochondria]
   Genes: SLC25A19

3697. MAR07852
   dCDP [mitochondria] + dGTP [cytosol] → dCDP [cytosol] + dGTP [mitochondria]
   Genes: SLC25A19

3698. MAR07815
   ATP [mitochondria] + dTDP [cytosol] → ATP [cytosol] + dTDP [mitochondria]
   Genes: SLC25A19

3699. MAR07827
   dTDP [mitochondria] + dUTP [cytosol] → dTDP [cytosol] + dUTP [mitochondria]
   Genes: SLC25A19

3700. MAR07816
   ADP [mitochondria] + dTDP [cytosol] → ADP [cytosol] + dTDP [mitochondria]
   Genes: SLC25A19

3701. MAR07836
   dTDP [mitochondria] + dTTP [cytosol] → dTDP [cytosol] + dTTP [mitochondria]
   Genes: SLC25A19

3702. MAR07856
   dTDP [cytosol] → dTDP [nucleus] Closed in the default model.

3703. MAR07848
   dATP [cytosol] + dTDP [mitochondria] → dATP [mitochondria] + dTDP [cytosol]
   Genes: SLC25A19

3704. MAR07850
   dGTP [cytosol] + dTDP [mitochondria] → dGTP [mitochondria] + dTDP [cytosol]
   Genes: SLC25A19

3705. MAR06334
   ATP [mitochondria] + dUDP [cytosol] → ATP [cytosol] + dUDP [mitochondria]
   Genes: SLC25A19
   Evidence: PMID 14598172

3706. MAR07828
   dUDP [mitochondria] + dUTP [cytosol] → dUDP [cytosol] + dUTP [mitochondria]
   Genes: SLC25A19

3707. MAR06337
   ADP [mitochondria] + dUDP [cytosol] → ADP [cytosol] + dUDP [mitochondria]
   Genes: SLC25A19
   Evidence: PMID 14598172

3708. MAR07835
   dTTP [cytosol] + dUDP [mitochondria] → dTTP [mitochondria] + dUDP [cytosol]
   Genes: SLC25A19

3709. MAR07858
   dUDP [cytosol] → dUDP [nucleus] Closed in the default model.

3710. MAR07839
   dATP [cytosol] + dUDP [mitochondria] → dATP [mitochondria] + dUDP [cytosol]
   Genes: SLC25A19

3711. MAR07842
   dCTP [cytosol] + dUDP [mitochondria] → dCTP [mitochondria] + dUDP [cytosol]
   Genes: SLC25A19

3712. MAR07849
   dGTP [cytosol] + dUDP [mitochondria] → dGTP [mitochondria] + dUDP [cytosol]
   Genes: SLC25A19

3713. MAR07829
   dGDP [mitochondria] + dUTP [cytosol] → dGDP [cytosol] + dUTP [mitochondria]
   Genes: SLC25A19

3714. MAR06333
   ATP [mitochondria] + dGDP [cytosol] → ATP [cytosol] + dGDP [mitochondria]
   Genes: SLC25A19
   Evidence: PMID 14598172

3715. MAR07837
   dGDP [mitochondria] + dTTP [cytosol] → dGDP [cytosol] + dTTP [mitochondria]
   Genes: SLC25A19

3716. MAR06336
   ADP [mitochondria] + dGDP [cytosol] → ADP [cytosol] + dGDP [mitochondria]
   Genes: SLC25A19
   Evidence: PMID 14598172

3717. MAR07843
   dCTP [cytosol] + dGDP [mitochondria] → dCTP [mitochondria] + dGDP [cytosol]
   Genes: SLC25A19

3718. MAR07851
   dGDP [mitochondria] + dGTP [cytosol] → dGDP [cytosol] + dGTP [mitochondria]
   Genes: SLC25A19

3719. MAR07853
   dATP [cytosol] + dGDP [mitochondria] → dATP [mitochondria] + dGDP [cytosol]
   Genes: SLC25A19

3720. MAR09179
   D-ornithine [cytosol] → D-ornithine [peroxisome] Closed in the default model.

3721. Transport of Ornithine, Peroxisomal
   D-ornithine [peroxisome] + H+ [cytosol] ⇌ D-ornithine [cytosol] + H+ [peroxisome]
   Evidence: PMID 12807890

3722. MAR05424
   N-acetylneuraminate [cytosol] → N-acetylneuraminate [nucleus] Closed in the default model.

3723. MAR08828
   PI pool [cytosol] ⇌ PI pool [nucleus]

3724. MAR08894
   GMP [cytosol] → GMP [nucleus] Closed in the default model.

3725. MAR07196
   H+ [cytosol] + N-acetylneuraminate [cytosol] ⇌ H+ [lysosome] + N-acetylneuraminate [lysosome]
   Genes: SLC17A5

3726. MAR07727
   GMP [cytosol] → GMP [lysosome] Closed in the default model.

3727. MAR07331
   GMP [cytosol] ⇌ GMP [Golgi apparatus]

3728. MAR07733
   GDP-L-fucose [cytosol] + GMP [Golgi apparatus] ⇌ GDP-L-fucose [Golgi apparatus] + GMP [cytosol]
   Genes: SLC35C1

3729. MAR01672
   7alpha-hydroxycholest-4-en-3-one [cytosol] → 7alpha-hydroxycholest-4-en-3-one [endoplasmic reticulum]
   Evidence: PMID 12543708 Closed in the default model.

3730. Active Transport
   7alpha-hydroxycholest-4-en-3-one [endoplasmic reticulum] + ATP [endoplasmic reticulum] + H2O [endoplasmic reticulum] → 7alpha-hydroxycholest-4-en-3-one [cytosol] + ADP [endoplasmic reticulum] + H+ [endoplasmic reticulum] + Pi [endoplasmic reticulum]
   Evidence: PMID 12543708 Closed in the default model.

3731. Transport of 7Alpha-Hydroxycholest-4-En-3-One, Active Transport
   7alpha-hydroxycholest-4-en-3-one [cytosol] + ATP [cytosol] + H2O [cytosol] → ADP [cytosol] + H+ [cytosol] + Pi [cytosol] + 7alpha-hydroxycholest-4-en-3-one [extracellular]
   Genes: ABCB11 or ABCC3 or ABCC11
   Evidence: PMID 19498215 Closed in the default model.

3732. Transport of 7Alpha-Hydroxycholest-4-En-3-One, Sodium Symport
   7alpha-hydroxycholest-4-en-3-one [cytosol] + Na+ [cytosol] → Na+ [extracellular] + 7alpha-hydroxycholest-4-en-3-one [extracellular]
   Genes: SLC10A1
   Evidence: PMID 19498215 Closed in the default model.

3733. MAR05203
   apoB100 [cytosol] → apoB100 [endoplasmic reticulum]
   Evidence: PMID 12006608 Closed in the default model.

3734. MAR05211
   apoE [cytosol] → apoE [endoplasmic reticulum]
   Evidence: PMID 12006608 Closed in the default model.

3735. MAR09177
   etiocholanolone [cytosol] ⇌ etiocholanolone [endoplasmic reticulum]

3736. Transport of 3Alpha-Hydroxy-5Beta-Androstan-17-One, Endoplasmatic Reticulum
   ATP [cytosol] + etiocholanolone [endoplasmic reticulum] + H2O [cytosol] → ADP [cytosol] + etiocholanolone [cytosol] + H+ [cytosol] + Pi [cytosol]
   Evidence: PMID 15290871 Closed in the default model.

3737. Transport of 3Alpha-Hydroxy-5Beta-Androstan-17-One, Extracellular
   ATP [cytosol] + etiocholanolone [cytosol] + H2O [cytosol] → ADP [cytosol] + etiocholanolone [extracellular] + H+ [cytosol] + Pi [cytosol]
   Genes: ABCB1
   Evidence: PMID 15290871

3738. Transport of Pristanoyl Coenzyme A, Peroxisomal
   Pristanoyl Coenzyme A [peroxisome] ⇌ Pristanoyl Coenzyme A [cytosol]

3739. Transport of Pristanoylcoa from Cytosol to Peroxisomes.
   ATP [cytosol] + H2O [cytosol] + Pristanoyl Coenzyme A [cytosol] → ADP [cytosol] + H+ [cytosol] + Pi [cytosol] + Pristanoyl Coenzyme A [peroxisome]
   Genes: ABCD3
   Evidence: PMID 11356164 Closed in the default model.

3740. Phosphatidylserine Flippase
   ATP [cytosol] + H2O [cytosol] + PS-LD pool [extracellular] → ADP [cytosol] + H+ [cytosol] + Pi [cytosol] + PS-LD pool [cytosol]
   Genes: ATP8A1 or ATP10A
   Evidence: PMID 10198212, 10856717, 11353404

3741. Phosphatidylserine Flippase
   ATP [cytosol] + H2O [cytosol] + PS-LD pool [cytosol] → ADP [cytosol] + H+ [cytosol] + Pi [cytosol] + PS-LD pool [mitochondria]
   Genes: ATP8A1 or ATP10A
   Evidence: PMID 10198212, 10856717, 11353404

3742. Transport of Phosphatidylserine, EC 2.7.8.8
   PS-LD pool [extracellular] ⇌ PS-LD pool [cytosol]

3743. Phosphatidylserine Transport by ABCa1
   ATP [cytosol] + H2O [cytosol] + PS-LD pool [cytosol] → ADP [cytosol] + H+ [cytosol] + Pi [cytosol] + PS-LD pool [extracellular]
   Genes: ABCA1 Closed in the default model.

3744. Cholesterol Ester Transporter
   cholesterol-ester pool [extracellular] ⇌ cholesterol-ester pool [cytosol]
   Evidence: PMID 12840657

3745. Transport of Cholesterol Ester
   cholesterol-ester pool [cytosol] → cholesterol-ester pool [extracellular] Closed in the default model.

3746. Free Diffusion
   HCO3- [cytosol] → HCO3- [mitochondria]
   Evidence: PMID 911815 Closed in the default model.

3747. Release of B12 by SIMPle Diffusion
   cobamide-coenzyme [cytosol] → cobamide-coenzyme [extracellular] Closed in the default model.

3748. Transport of Adenosylcobalamin into the Intestine
   cobamide-coenzyme [extracellular] → cobamide-coenzyme [cytosol]
   Genes: CUBN and CBLIF and AMN
   Evidence: PMID 19832808 Closed in the default model.

3749. Transport of Glycylproline by the Apical Pept1 Amino Acid Transporters
   H+ [extracellular] + Glycylproline [extracellular] → H+ [cytosol] + Glycylproline [cytosol]
   Genes: SLC15A1
   Evidence: PMID 7858848, 14965252, 14977407, 10330047 Closed in the default model.

3750. Transport of Glycylproline
   Glycylproline [cytosol] ⇌ Glycylproline [extracellular]
   Evidence: PMID 24870542

3751. Transport of Leucylleucine by the Apical Pept1 Amino Acid Transporters
   H+ [extracellular] + Leucylleucine [extracellular] → H+ [cytosol] + Leucylleucine [cytosol]
   Genes: SLC15A1
   Evidence: PMID 7858848, 14965252, 14977407, 10330047 Closed in the default model.

3752. Transport of Leucylleucine, Reversible
   Leucylleucine [cytosol] ⇌ Leucylleucine [extracellular]
   Evidence: PMID 24870542

3753. Transport of Prolylglycine by the Apical Pept1 Amino Acid Transporters
   H+ [extracellular] + L-Prolinylglycine [extracellular] → H+ [cytosol] + L-Prolinylglycine [cytosol]
   Genes: SLC15A1
   Evidence: PMID 7858848, 14965252, 14977407, 10330047 Closed in the default model.

3754. Transport of Prolylglycine
   L-Prolinylglycine [cytosol] ⇌ L-Prolinylglycine [extracellular]
   Evidence: PMID 24870542

3755. Vitamin Transport by ABCa4
   ATP [cytosol] + H2O [cytosol] + retinal [extracellular] → ADP [cytosol] + H+ [cytosol] + Pi [cytosol] + retinal [cytosol]
   Genes: ABCA4 Closed in the default model.

3756. Transport of Retinal
   retinal [cytosol] ⇌ retinal [extracellular]
   Evidence: PMID 24870542

3757. Transport of O-Propanoylcarnitine
   Na+ [cytosol] + O-propanoylcarnitine [cytosol] → Na+ [extracellular] + O-propanoylcarnitine [extracellular]
   Genes: SLC22A5 Closed in the default model.

3758. Transport of O-Propanoylcarnitine, Sodium Symport
   O-propanoylcarnitine [cytosol] ⇌ O-propanoylcarnitine [extracellular]

3759. Transport of O-Propanoylcarnitine
   O-propanoylcarnitine [extracellular] → O-propanoylcarnitine [cytosol] Closed in the default model.

3760. Transport of 6Z,9Z-Octadecadienoylcarnitine
   (6Z,9Z)-octadecadienoylcarnitine [cytosol] + Na+ [cytosol] → Na+ [extracellular] + (6Z,9Z)-octadecadienoylcarnitine [extracellular]
   Genes: SLC22A5 Closed in the default model.

3761. Transport of 6Z,9Z-Octadecadienoylcarnitine
   (6Z,9Z)-octadecadienoylcarnitine [extracellular] → (6Z,9Z)-octadecadienoylcarnitine [cytosol] Closed in the default model.

3762. Transport of L-Oleoylcarnitine
   Na+ [cytosol] + octadecenoylcarnitine(5) [cytosol] → Na+ [extracellular] + octadecenoylcarnitine(5) [extracellular]
   Genes: SLC22A5

3763. Transport of L-Oleoylcarnitine
   octadecenoylcarnitine(5) [extracellular] → octadecenoylcarnitine(5) [cytosol] Closed in the default model.

3764. Transport of O-Octadecanoyl-R-Carnitine
   Na+ [cytosol] + stearoylcarnitine [cytosol] → Na+ [extracellular] + stearoylcarnitine [extracellular]
   Genes: SLC22A5 Closed in the default model.

3765. Transport of O-Octadecanoyl-R-Carnitine
   stearoylcarnitine [extracellular] ⇌ stearoylcarnitine [cytosol]

3766. Transport of Palmitoleoyl-Carnitine
   Na+ [cytosol] + palmitoleoyl-carnitine [cytosol] → Na+ [extracellular] + palmitoleoyl-carnitine [extracellular]
   Genes: SLC22A5 Closed in the default model.

3767. Transport of Palmitoleoyl-Carnitine
   palmitoleoyl-carnitine [extracellular] → palmitoleoyl-carnitine [cytosol] Closed in the default model.

3768. Transport of Elaidic Carnitine, Sodium Symport, EC 3.1.1.4
   (9E)-octadecenoylcarnitine [cytosol] + Na+ [cytosol] ⇌ Na+ [extracellular] + (9E)-octadecenoylcarnitine [extracellular]

3769. Transport of Elaidic Carnitine
   (9E)-octadecenoylcarnitine [extracellular] → (9E)-octadecenoylcarnitine [cytosol] Closed in the default model.

3770. Transport of Elaidic Carnitine by Diffusion
   (9E)-octadecenoylcarnitine [cytosol] → (9E)-octadecenoylcarnitine [extracellular] Closed in the default model.

3771. Transport of Tetradecanoyl Carnitine, Sodium Symport, EC 3.1.1.4
   Na+ [cytosol] + tetradecenoylcarnitine(5) [cytosol] ⇌ Na+ [extracellular] + tetradecenoylcarnitine(5) [extracellular]

3772. Transport of Tetradecanoyl Carnitine
   tetradecenoylcarnitine(5) [extracellular] → tetradecenoylcarnitine(5) [cytosol] Closed in the default model.

3773. Transport of 12-Hydroperoxyeicosa-5, 8, 10, 14-Tetraenoate, by FATP, EC 3.1.1.4
   12(S)-HPETE [cytosol] + ATP [cytosol] + H2O [cytosol] → 12(S)-HPETE [extracellular] + ADP [cytosol] + H+ [cytosol] + Pi [cytosol]
   Evidence: PMID 9831619, 5555776, 23104810 Closed in the default model.

3774. Transport of 12-Hydroperoxyeicosa-5, 8, 10, 14-Tetraenoate, by Diffusion
   12(S)-HPETE [extracellular] → 12(S)-HPETE [cytosol]
   Evidence: PMID 17494091, 17164132, 8593700

3775. Transport of 15(S)-HPETE, Active Transport, EC 3.1.1.4
   15(S)-HPETE [cytosol] + ATP [cytosol] + H2O [cytosol] → ADP [cytosol] + H+ [cytosol] + Pi [cytosol] + 15(S)-HPETE [extracellular]
   Evidence: PMID 23104810 Closed in the default model.

3776. Transport of 15(S)-HPETE, Diffusion
   15(S)-HPETE [extracellular] → 15(S)-HPETE [cytosol]
   Evidence: PMID 17494091, 17164132, 8593700

3777. Transport of 5-Amino-4-Oxopentanoate, Proton Symport, EC 3.1.1.4
   5-aminolevulinate [cytosol] + 2 H+ [cytosol] ⇌ 2 H+ [extracellular] + 5-aminolevulinate [extracellular]
   Evidence: PMID 11752223

3778. 5-Aminolevulinate Transport in via Proton Symport
   H+ [extracellular] + 5-aminolevulinate [extracellular] → 5-aminolevulinate [cytosol] + H+ [cytosol]
   Evidence: PMID 21749716 Closed in the default model.

3779. Transport of 11, 12-EET, FATP
   11,12-EET [cytosol] + ATP [cytosol] + H2O [cytosol] → ADP [cytosol] + H+ [cytosol] + Pi [cytosol] + 11,12-EET [extracellular]
   Evidence: PMID 23104810 Closed in the default model.

3780. Transport of 11, 12-EET, Diffusion
   11,12-EET [extracellular] → 11,12-EET [cytosol]
   Evidence: PMID 17494091, 17164132, 8593700

3781. Transport of 14, 15-EET, Active Transport
   14,15-EET [cytosol] + ATP [cytosol] + H2O [cytosol] → ADP [cytosol] + H+ [cytosol] + Pi [cytosol] + 14,15-EET [extracellular]
   Evidence: PMID 9831619, 5555776, 23104810 Closed in the default model.

3782. Transport of 14, 15-EET, Diffusion
   14,15-EET [extracellular] → 14,15-EET [cytosol]
   Evidence: PMID 17494091, 17164132, 8593700

3783. Transport of 12S-HHT, FATP
   12(S)-HHT [cytosol] + ATP [cytosol] + H2O [cytosol] → ADP [cytosol] + H+ [cytosol] + Pi [cytosol] + 12(S)-HHT [extracellular]
   Evidence: PMID 24653705, 9831619, 5555776, 23104810 Closed in the default model.

3784. Transport of 12S-HHT by Diffusion
   12(S)-HHT [extracellular] → 12(S)-HHT [cytosol]
   Evidence: PMID 17494091, 17164132, 8593700

3785. Transport of 15-Hydroxy- (8Z, 11Z, 13E)-Eicosatrienoate, Active Transport
   15(S)-HETrE [cytosol] + ATP [cytosol] + H2O [cytosol] → ADP [cytosol] + H+ [cytosol] + Pi [cytosol] + 15(S)-HETrE [extracellular]
   Evidence: PMID 24653705, 9831619, 5555776, 23104810

3786. Transport of 15-Hydroxy- (8Z, 11Z, 13E)-Eicosatrienoate, Active
   ATP [cytosol] + H2O [cytosol] + 15(S)-HETrE [extracellular] → 15(S)-HETrE [cytosol] + ADP [cytosol] + H+ [cytosol] + Pi [cytosol]
   Genes: SLC27A5 or SLC27A6 or SLC27A1 or SLC27A2 or SLC27A3 or SLC27A4
   Evidence: PMID 16868315, 17901542, 16357361, 17495600 Closed in the default model.

3787. Transport of 15(S)-HEPE, Active Transport
   15(S)-HEPE [cytosol] + ATP [cytosol] + H2O [cytosol] → ADP [cytosol] + H+ [cytosol] + Pi [cytosol] + 15(S)-HEPE [extracellular]
   Evidence: PMID 24653705, 9831619, 5555776, 23104810 Closed in the default model.

3788. Transport of 15(S)-HEPE, Diffusion
   15(S)-HEPE [extracellular] → 15(S)-HEPE [cytosol]
   Evidence: PMID 17494091, 17164132, 8593700

3789. Transport of 14, 15-DIHETE, Active Transport
   14,15-DiHETE [cytosol] + ATP [cytosol] + H2O [cytosol] → ADP [cytosol] + H+ [cytosol] + Pi [cytosol] + 14,15-DiHETE [extracellular]
   Evidence: PMID 24653705, 9831619, 5555776, 23104810

3790. Transport of 14, 15-DIHETE, Diffusion
   14,15-DiHETE [extracellular] → 14,15-DiHETE [cytosol]
   Evidence: PMID 17494091, 17164132, 8593700 Closed in the default model.

3791. Malonate Transport, Antiport with Chloride
   chloride [extracellular] + malonate [cytosol] → chloride [cytosol] + malonate [extracellular]
   Evidence: PMID 3627105 Closed in the default model.

3792. Transport of L-Cysteate, Taurine Transport System
   chloride [extracellular] + 2 Na+ [extracellular] + L-cysteate [extracellular] → chloride [cytosol] + L-cysteate [cytosol] + 2 Na+ [cytosol]
   Evidence: PMID 4716833 Closed in the default model.

3793. Transport of L-Cysteate, Diffusion
   L-cysteate [cytosol] → L-cysteate [mitochondria]

3794. Secretion of P-Cresol Sulfate
   P-Cresol Sulfate [cytosol] → P-Cresol Sulfate [extracellular]
   Evidence: PMID 21343587 Closed in the default model.

3795. Uptake of P-Cresol Sulfate
   P-Cresol Sulfate [extracellular] → P-Cresol Sulfate [cytosol]
   Evidence: PMID 21343587 Closed in the default model.

3796. 3-Hydroxycinnamic Acid Uptake
   3-Hydroxycinnamic Acid [extracellular] → 3-Hydroxycinnamic Acid [cytosol]
   Evidence: PMID 12904817 Closed in the default model.

3797. 3-Hydroxycinanmic Acid Secretion
   3-Hydroxycinnamic Acid [cytosol] → 3-Hydroxycinnamic Acid [extracellular]
   Evidence: PMID 12904817 Closed in the default model.

3798. 3-Hydroxyphenylpropionic Acid Uptake
   3-Hydroxyphenylpropionic Acid (3-Hppa) [extracellular] → 3-Hydroxyphenylpropionic Acid (3-Hppa) [cytosol]
   Evidence: PMID 12904817, 12663291 Closed in the default model.

3799. 3-Hydroxyphenylpropionic Acid Secretion
   3-Hydroxyphenylpropionic Acid (3-Hppa) [cytosol] → 3-Hydroxyphenylpropionic Acid (3-Hppa) [extracellular]
   Evidence: PMID 12904817, 12663291 Closed in the default model.

3800. Transport of L-Normetanephrine
   normetanephrine [extracellular] → normetanephrine [cytosol]
   Evidence: PMID 24870542 Closed in the default model.

3801. L-Normetanephrine Seceretion via Secretory Vesicle (ATP Driven)
   2 ATP [cytosol] + 2 H2O [cytosol] + 3 normetanephrine [cytosol] → 2 ADP [cytosol] + 2 H+ [cytosol] + 2 Pi [cytosol] + 3 normetanephrine [extracellular]
   Evidence: PMID 21749716

3802. N-Acetylneuraminate Proton Symport, EC 3.1.4.12
   H+ [extracellular] + N-acetylneuraminate [extracellular] → H+ [cytosol] + N-acetylneuraminate [cytosol]
   Evidence: PMID 21749716 Closed in the default model.

3803. N-Acetylneuraminate Export
   N-acetylneuraminate [cytosol] → N-acetylneuraminate [extracellular]
   Evidence: PMID 25901891

3804. Transport of 1-Phosphatidyl-1D-Myo-Inositol
   PI pool [cytosol] → PI pool [extracellular]
   Evidence: PMID 8145081 Closed in the default model.

3805. Transport of 1-Phosphatidyl-1D-Myo-Inositol, Vescicular, EC 3.6.3.44, 3.6.3.1
   PI pool [extracellular] → PI pool [cytosol]
   Evidence: PMID 10856719

3806. Transport of 1-Palmitoylglycerophosphoinositol
   1-Palmitoylglycerophosphoinositol [cytosol] → 1-Palmitoylglycerophosphoinositol [extracellular]
   Evidence: PMID 8145081 Closed in the default model.

3807. Transport of 1-Palmitoylglycerophosphoinositol, Vescicular
   1-Palmitoylglycerophosphoinositol [extracellular] → 1-Palmitoylglycerophosphoinositol [cytosol]
   Evidence: PMID 10856719 Closed in the default model.